# Cardiolipin Biosynthesis CL(18:1(9Z)/16:0/22:6(4Z,7Z,10Z,13Z,16Z,19Z)/14:0) (SMP0214208)

Organism: Homo sapiens
Category: Metabolite Pathway / Metabolic

## Summary
Cardiolipin (CL) is an important component of the inner mitochondrial membrane where it constitutes about 20% of the total lipid composition. It is essential for the optimal function of numerous enzymes that are involved in mitochondrial energy metabolism (Wikipedia). Cardiolipin biosynthesis occurs mainly in the mitochondria, but there also exists an alternative synthesis route for CDP-diacylglycerol that takes place in the endoplasmic reticulum. This second route may supplement this pathway. All membrane-localized enzymes are coloured dark green in the image. First, dihydroxyacetone phosphate (or glycerone phosphate) from glycolysis is used by the cytosolic enzyme glycerol-3-phosphate dehydrogenase [NAD(+)] to synthesize sn-glycerol 3-phosphate. Second, the mitochondrial outer membrane enzyme glycerol-3-phosphate acyltransferase esterifies an acyl-group to the sn-1 position of sn-glycerol 3-phosphate to form 1-acyl-sn-glycerol 3-phosphate (lysophosphatidic acid or LPA). Third, the enzyme 1-acyl-sn-glycerol-3-phosphate acyltransferase converts LPA into phosphatidic acid (PA or 1,2-diacyl-sn-glycerol 3-phosphate) by esterifying an acyl-group to the sn-2 position of the glycerol backbone. PA is then transferred to the inner mitochondrial membrane to continue cardiolipin synthesis. Fourth, magnesium-dependent phosphatidate cytidylyltransferase catalyzes the conversion of PA into CDP-diacylglycerol. Fifth, CDP-diacylglycerol--glycerol-3-phosphate 3-phosphatidyltransferase synthesizes phosphatidylglycerophosphate (PGP). Sixth, phosphatidylglycerophosphatase and protein-tyrosine phosphatase dephosphorylates PGP to form phosphatidylglycerol (PG). Last, cardiolipin synthase catalyzes the synthesis of cardiolipin by transferring a phosphatidyl group from a second CDP-diacylglycerol to PG. It requires a divalent metal cation cofactor.

## Reactions among these elements
1. Cytidine triphosphate + PA(18:1(9Z)/16:0) => Pyrophosphate + CDP-DG(18:1(9Z)/16:0); enzyme: Phosphatidate cytidylyltransferase 2 (CDS2)
2. Dihydroxyacetone phosphate + NADH => Glycerol 3-phosphate + NAD; enzyme: Glycerol-3-phosphate dehydrogenase [NAD(+)], cytoplasmic (GPD1)
3. CDP-DG(18:1(9Z)/16:0) + Glycerol 3-phosphate => PGP(18:1(9Z)/16:0) + Cytidine monophosphate; enzyme: CDP-diacylglycerol--glycerol-3-phosphate 3-phosphatidyltransferase, mitochondrial (PGS1)
4. Oleoyl-CoA + Glycerol 3-phosphate => Coenzyme A + LysoPA(18:1(9Z)/0:0); enzyme: Glycerol-3-phosphate acyltransferase (GPAM), glycerol-3-phosphate acyltransferase

## Proteins
Glycerol-3-phosphate dehydrogenase [NAD(+)], cytoplasmic (GPD1, P21695); 1-Acyl-sn-glycerol-3-phosphate acyltransferase epsilon (AGPAT5, Q9NUQ2); Phosphatidate cytidylyltransferase 2 (CDS2, O95674); CDP-diacylglycerol--glycerol-3-phosphate 3-phosphatidyltransferase, mitochondrial (PGS1, Q32NB8); Phosphatidylglycerophosphatase and protein-tyrosine phosphatase 1 (PTPMT1, Q8WUK0); Cardiolipin synthase (CRLS1, Q9UJA2); Glycerol-3-phosphate acyltransferase

## Genes in the diagram
GPAM

## Metabolites
CDP-DG(18:1(9Z)/16:0); Coenzyme A; Cytidine monophosphate; Cytidine triphosphate; Dihydroxyacetone phosphate; Glycerol 3-phosphate; Hydrogen Ion; LysoPA(18:1(9Z)/0:0); NAD; NADH; Oleoyl-CoA; PA(18:1(9Z)/16:0); PG(16:0/16:0); PGP(18:1(9Z)/16:0); Phosphate; Pyrophosphate; Water

## References
PMID 16678169, PMID 21173190, PMID 22409430, PMID 16460752, PMID 24549054, PMID 7772607, PMID 14702039, PMID 17974005